model_aferrooxidans_v4_clone (jcapels/boimmg): Glycerolipid metabolism
Organism: an organism or community that the file does not name
5 reactions and 6 genes.

1. Acyl-[acyl-carrier protein] + Orthophosphate <=> Acyl phosphate + Acyl-carrier protein, EC 2.3.1.274
   Orthophosphate + Acyl-[acyl-carrier protein] ⇌ Acyl-carrier protein + Acyl phosphate  (inside)
   Genes: plsX [AFER_RS07815]

2. ATP + Glycerol => ADP + sn-Glycerol 3-phosphate, EC 2.7.1.30
   ATP + Glycerol → sn-Glycerol 3-phosphate + ADP  (inside)
   Genes: glpK [AFER_RS04520] or AFER_RS07615

3. ATP + Glycerone <=> ADP + Glycerone phosphate, EC 2.7.1.29
   ATP + Glycerone ⇌ ADP + Glycerone phosphate  (inside)
   Genes: AFER_RS04525

4. D-Glyceraldehyde + NAD+ + H2O => D-Glycerate + NADH + H+, EC 1.2.1.3
   H2O + D-Glyceraldehyde + NAD+ → H+ + D-Glycerate + NADH  (inside)
   Genes: AFER_RS01370

5. UDP-glucose + Sulfite <=> UDP-6-sulfoquinovose + H2O, EC 3.13.1.1
   Sulfite + UDP-glucose ⇌ H2O + UDP-6-sulfoquinovose  (inside)
   Genes: AFER_RS02375